Heme synthesis in Klebsiella sp. 1_1_55
Subsystem of AGORA 1.03 Klebsiella sp. 1_1_55, a genome-scale metabolic model of Klebsiella sp. 1_1_55. It holds 9 reactions and 8 genes.

reaction | equation | compartment | EC | gene rule | PMID
Ferrochelatase, Cytosol | Fe2+ + Protoporphyrin => 2 proton + Protoheme | cytosol | - | 469608.3.peg.2508 | -
Heme O synthase | Farnesyl diphosphate + Water + Protoheme => Heme O + Diphosphate | cytosol | 2.5.1.- | 469608.3.peg.2440 | -
glutamate-1-semialdehyde aminotransferase | L-Glutamate 1-semialdehyde <=> 5-Amino-4-oxopentanoate | cytosol | 5.4.3.8 | 469608.3.peg.4297 | -
Porphobilinogen Synthase | 2 5-Amino-4-oxopentanoate => 2 Water + proton + Porphobilinogen | cytosol | 4.2.1.24 | 469608.3.peg.2364 | -
Hydroxymethylbilane Synthase | Water + 4 Porphobilinogen => Hydroxymethylbilane + 4 Ammonium | cytosol | 2.5.1.61, 4.3.1.8 | 469608.3.peg.4990 | -
Uroporphyrinogen-Iii Synthase | Hydroxymethylbilane => Water + Uroporphyrinogen III | cytosol | 4.2.1.75 | 469608.3.peg.4991 | -
Uroporphyrinogen Decarboxylase (Uroporphyrinogen Iii) | 4 proton + Uroporphyrinogen III => 4 carbon dioxide + Coproporphyrinogen III | cytosol | 4.1.1.37 | 469608.3.peg.5037 | -
Coproporphyrinogen Oxidase (O2 Required) | Coproporphyrinogen III + 2 proton + O2 => 2 carbon dioxide + 2 Water + Protoporphyrinogen IX | cytosol | 1.3.3.3 | 469608.3.peg.131 | -
uroporphyrinogen decarboxylase (uroporphyrinogen I) | UroporphyrinogenI + 4 proton => 4 carbon dioxide + Coproporphyrinogen I | cytosol | - | 469608.3.peg.5037 | -

Genes: 469608.3.peg.131, 469608.3.peg.2508, 469608.3.peg.4297, 469608.3.peg.2440, 469608.3.peg.4990, 469608.3.peg.2364, 469608.3.peg.4991, 469608.3.peg.5037